A KEGG organism pathway
Organism: Alicyclobacillus acidocaldarius subsp. acidocaldarius Tc-4-1 (Prokaryotes > Bacteria > Bacilli > Alicyclobacillus)
The steps and any description are KEGG's general ones. This genome's genes are matched to them by orthology.

Reaction sequence 1:
(1) Palmitoyl-CoA => trans-Hexadec-2-enoyl-CoA. Palmitoyl-CoA + FAD <=> trans-Hexadec-2-enoyl-CoA + FADH2 (R01279, EC 1.3.8.7). Catalysed by acyl-CoA dehydrogenase: acd (TC41_0184), acd (TC41_0201).
(2) trans-Hexadec-2-enoyl-CoA <=> (S)-3-Hydroxyhexadecanoyl-CoA. (S)-3-Hydroxyhexadecanoyl-CoA <=> trans-Hexadec-2-enoyl-CoA + H2O (R04738, EC 4.2.1.17). Catalysed by enoyl-CoA hydratase: paaG (TC41_0827).
(3) (S)-3-Hydroxyhexadecanoyl-CoA <=> 3-Oxopalmitoyl-CoA. (S)-3-Hydroxyhexadecanoyl-CoA + NAD+ <=> 3-Oxopalmitoyl-CoA + NADH + H+ (R04737, EC 1.1.1.35). Catalysed by 3-hydroxyacyl-CoA dehydrogenase: TC41_1172; 3-hydroxyacyl-CoA dehydrogenase: fadN (TC41_1488).
(4) 3-Oxopalmitoyl-CoA <=> Tetradecanoyl-CoA + Acetyl-CoA. Tetradecanoyl-CoA + Acetyl-CoA <=> CoA + 3-Oxopalmitoyl-CoA (R03991, EC 2.3.1.16). Catalysed by acetyl-CoA acyltransferase: atoB (TC41_1396), atoB (TC41_0187), fadA (TC41_1489).
(5) Tetradecanoyl-CoA => trans-Tetradec-2-enoyl-CoA. Tetradecanoyl-CoA + FAD <=> trans-Tetradec-2-enoyl-CoA + FADH2 (R03990, EC 1.3.8.7). Catalysed by acyl-CoA dehydrogenase: acd.
(6) trans-Tetradec-2-enoyl-CoA <=> (S)-3-Hydroxytetradecanoyl-CoA. (S)-3-Hydroxytetradecanoyl-CoA <=> trans-Tetradec-2-enoyl-CoA + H2O (R04740, EC 4.2.1.17). Catalysed by enoyl-CoA hydratase: paaG.
(7) (S)-3-Hydroxytetradecanoyl-CoA <=> 3-Oxotetradecanoyl-CoA. (S)-3-Hydroxytetradecanoyl-CoA + NAD+ <=> 3-Oxotetradecanoyl-CoA + NADH (R04739, EC 1.1.1.35). Catalysed by 3-hydroxyacyl-CoA dehydrogenase: TC41_1172; 3-hydroxyacyl-CoA dehydrogenase: fadN.
(8) 3-Oxotetradecanoyl-CoA <=> Lauroyl-CoA + Acetyl-CoA. Lauroyl-CoA + Acetyl-CoA <=> CoA + 3-Oxotetradecanoyl-CoA (R03858, EC 2.3.1.16). Catalysed by acetyl-CoA acyltransferase: atoB, fadA.
(9) Lauroyl-CoA => 2-trans-Dodecenoyl-CoA. Lauroyl-CoA + FAD <=> 2-trans-Dodecenoyl-CoA + FADH2 (R03857, EC 1.3.8.7). Catalysed by acyl-CoA dehydrogenase: acd.
(10) 2-trans-Dodecenoyl-CoA <=> (S)-3-Hydroxydodecanoyl-CoA. (S)-3-Hydroxydodecanoyl-CoA <=> 2-trans-Dodecenoyl-CoA + H2O (R04170, EC 4.2.1.17). Catalysed by enoyl-CoA hydratase: paaG.
(11) (S)-3-Hydroxydodecanoyl-CoA <=> 3-Oxododecanoyl-CoA. (S)-3-Hydroxydodecanoyl-CoA + NAD+ <=> 3-Oxododecanoyl-CoA + NADH + H+ (R04741, EC 1.1.1.35). Catalysed by 3-hydroxyacyl-CoA dehydrogenase: TC41_1172; 3-hydroxyacyl-CoA dehydrogenase: fadN.
(12) 3-Oxododecanoyl-CoA <=> Decanoyl-CoA + Acetyl-CoA. Decanoyl-CoA + Acetyl-CoA <=> CoA + 3-Oxododecanoyl-CoA (R04742, EC 2.3.1.16). Catalysed by acetyl-CoA acyltransferase: atoB, fadA.
(13) Decanoyl-CoA => trans-Dec-2-enoyl-CoA. Decanoyl-CoA + FAD <=> trans-Dec-2-enoyl-CoA + FADH2 (R04754, EC 1.3.8.7). Catalysed by acyl-CoA dehydrogenase: acd.
(14) trans-Dec-2-enoyl-CoA <=> (S)-Hydroxydecanoyl-CoA. (S)-Hydroxydecanoyl-CoA <=> trans-Dec-2-enoyl-CoA + H2O (R04744, EC 4.2.1.17). Catalysed by enoyl-CoA hydratase: paaG.
(15) (S)-Hydroxydecanoyl-CoA <=> 3-Oxodecanoyl-CoA. (S)-Hydroxydecanoyl-CoA + NAD+ <=> 3-Oxodecanoyl-CoA + NADH + H+ (R04743, EC 1.1.1.35). Catalysed by 3-hydroxyacyl-CoA dehydrogenase: TC41_1172; 3-hydroxyacyl-CoA dehydrogenase: fadN.
(16) 3-Oxodecanoyl-CoA <=> Octanoyl-CoA + Acetyl-CoA. Octanoyl-CoA + Acetyl-CoA <=> CoA + 3-Oxodecanoyl-CoA (R03778, EC 2.3.1.16). Catalysed by acetyl-CoA acyltransferase: atoB, fadA.
(17) Octanoyl-CoA => trans-Oct-2-enoyl-CoA. Octanoyl-CoA + FAD <=> trans-Oct-2-enoyl-CoA + FADH2 (R03777, EC 1.3.8.7). Catalysed by acyl-CoA dehydrogenase: acd.
(18) trans-Oct-2-enoyl-CoA <=> (S)-3-Hydroxyoctanoyl-CoA. (S)-3-Hydroxyoctanoyl-CoA <=> trans-Oct-2-enoyl-CoA + H2O (R04746, EC 4.2.1.17). Catalysed by enoyl-CoA hydratase: paaG.
(19) (S)-3-Hydroxyoctanoyl-CoA <=> 3-Oxooctanoyl-CoA. (S)-3-Hydroxyoctanoyl-CoA + NAD+ <=> 3-Oxooctanoyl-CoA + NADH + H+ (R04745, EC 1.1.1.35). Catalysed by 3-hydroxyacyl-CoA dehydrogenase: TC41_1172; 3-hydroxyacyl-CoA dehydrogenase: fadN.
(20) 3-Oxooctanoyl-CoA <=> Hexanoyl-CoA + Acetyl-CoA. Hexanoyl-CoA + Acetyl-CoA <=> CoA + 3-Oxooctanoyl-CoA (R04747, EC 2.3.1.16). Catalysed by acetyl-CoA acyltransferase: atoB, fadA.
(21) Hexanoyl-CoA => trans-Hex-2-enoyl-CoA. Hexanoyl-CoA + FAD <=> trans-Hex-2-enoyl-CoA + FADH2 (R04751, EC 1.3.8.7). Catalysed by acyl-CoA dehydrogenase: acd.
(22) trans-Hex-2-enoyl-CoA <=> (S)-Hydroxyhexanoyl-CoA. (S)-Hydroxyhexanoyl-CoA <=> trans-Hex-2-enoyl-CoA + H2O (R04749, EC 4.2.1.17). Catalysed by enoyl-CoA hydratase: paaG.
(23) (S)-Hydroxyhexanoyl-CoA <=> 3-Oxohexanoyl-CoA. (S)-Hydroxyhexanoyl-CoA + NAD+ <=> 3-Oxohexanoyl-CoA + NADH + H+ (R04748, EC 1.1.1.35). Catalysed by 3-hydroxyacyl-CoA dehydrogenase: TC41_1172; 3-hydroxyacyl-CoA dehydrogenase: fadN.
(24) 3-Oxohexanoyl-CoA <=> Butanoyl-CoA + Acetyl-CoA. Acetyl-CoA + Butanoyl-CoA <=> CoA + 3-Oxohexanoyl-CoA (R01177, EC 2.3.1.16, 2.3.1.9). Catalysed by acetyl-CoA C-acetyltransferase: atoB (TC41_2178); acetyl-CoA acyltransferase: atoB, fadA.
(25) Butanoyl-CoA => Crotonoyl-CoA. Butanoyl-CoA + FAD <=> FADH2 + Crotonoyl-CoA (R01175, EC 1.3.8.7). Catalysed by acyl-CoA dehydrogenase: acd.
(26) Crotonoyl-CoA <=> (S)-3-Hydroxybutanoyl-CoA. (S)-3-Hydroxybutanoyl-CoA <=> Crotonoyl-CoA + H2O (R03026, EC 4.2.1.17). Catalysed by enoyl-CoA hydratase: paaG.
(27) (S)-3-Hydroxybutanoyl-CoA <=> Acetoacetyl-CoA. (S)-3-Hydroxybutanoyl-CoA + NAD+ <=> Acetoacetyl-CoA + NADH + H+ (R01975, EC 1.1.1.35). Catalysed by 3-hydroxyacyl-CoA dehydrogenase: TC41_1172; 3-hydroxyacyl-CoA dehydrogenase: fadN.
(28) Acetoacetyl-CoA <=> Acetyl-CoA. 2 Acetyl-CoA <=> CoA + Acetoacetyl-CoA (R00238, EC 2.3.1.16, 2.3.1.9). Catalysed by acetyl-CoA C-acetyltransferase: atoB; acetyl-CoA acyltransferase: atoB, fadA.

Further reactions:
* Hexadecanoic acid <=> Palmitoyl-CoA. ATP + Hexadecanoic acid + CoA <=> AMP + Palmitoyl-CoA + Diphosphate (R01280, EC 6.2.1.3). Catalysed by long-chain-fatty-acid---CoA ligase: TC41_0182, TC41_2155, fadD (TC41_1491), fadD (TC41_0393).
* Acyl-carrier protein + Long-chain fatty acid <=> Long-chain acyl-[acyl-carrier protein]. ATP + Long-chain fatty acid + Acyl-carrier protein <=> AMP + Diphosphate + Long-chain acyl-[acyl-carrier protein] (R01406, EC 6.2.1.20). Catalysed by acyl-[acyl-carrier-protein]-phospholipid O-acyltransferase / long-chain-fatty-acid--[acyl-carrier-protein] ligase: aas (TC41_2743).
* Primary alcohol <=> Aldehyde. Primary alcohol + NAD+ <=> Aldehyde + NADH + H+ (R00623, EC 1.1.1.1). Catalysed by alcohol dehydrogenase, propanol-preferring: gatD (TC41_2683).
* Aldehyde <=> Fatty acid. Aldehyde + NAD+ + H2O <=> Fatty acid + NADH + H+ (R00631, EC 1.2.1.3). Catalysed by aldehyde dehydrogenase (NAD+): betB (TC41_0193), TC41_0723, TC41_1093, TC41_2804.

This pathway is Fatty acid degradation - Alicyclobacillus acidocaldarius subsp. acidocaldarius Tc-4-1.
KEGG pathway aad00071
Class: Metabolism > Lipid metabolism

Modules complete in this genome:
* beta-Oxidation, acyl-CoA synthesis (M00086)
* beta-Oxidation (M00087)
